2-Oxocarboxylic acid metabolism - Flaviflexus salsibiostraticola
KEGG pathway fsl01210
Organism: Flaviflexus salsibiostraticola (Prokaryotes > Bacteria > Actinomycetota > Flaviflexus)
The steps and any description are KEGG's general ones. This genome's genes are matched to them by orthology.
Class: Pathway map

2-Oxocarboxylic acids, also called 2-oxo acids and alpha-keto acids, are the most elementary set of metabolites that includes pyruvate (2-oxopropanoate), 2-oxobutanoate, oxaloacetate (2-oxosuccinate) and 2-oxoglutarate. This diagram illustrates the architecture of chain extension and modification reaction modules for 2-oxocarboxylic acids. The chain extension module RM001 is a tricarboxylic pathway where acetyl-CoA derived carbon is used to extend the chain length by one. The chain modification modules RM002 (including RM032) and RM033, together with a reductive amination step (RC00006 or RC00036), generate basic and branched-chain amino acids, respectively. The modification module RM030 is used in the biosynthesis of glucosinolates, a class of plant secondary metabolites, for conversion to oxime followed by addition of thio-glucose moiety. Furthermore, the chain extension from 2-oxoadipate to 2-oxosuberate is followed by coenzyme B biosynthesis in methonogenic archaea.

Valine/isoleucine biosynthesis, pyruvate => valine / 2-oxobutanoate => isoleucine (module M00019, complete in this genome):
Step 1: Pyruvate => (S)-2-Acetolactate. (S)-2-Acetolactate + CO2 <=> 2 Pyruvate (R00226, EC 2.2.1.6). Catalysed by acetolactate synthase I/II/III large subunit: EJO69_05495; acetolactate synthase I/III small subunit: ilvN (EJO69_05490).
Step 2: (S)-2-Acetolactate <=> 3-Hydroxy-3-methyl-2-oxobutanoic acid (R05071, EC 1.1.1.86). Catalysed by ketol-acid reductoisomerase: ilvC (EJO69_05485).
Step 3: 3-Hydroxy-3-methyl-2-oxobutanoic acid => (R)-2,3-Dihydroxy-3-methylbutanoate. (R)-2,3-Dihydroxy-3-methylbutanoate + NADP+ <=> 3-Hydroxy-3-methyl-2-oxobutanoic acid + NADPH + H+ (R04440, EC 1.1.1.86). Catalysed by ketol-acid reductoisomerase: ilvC.
* Alternative to steps 2-3: (S)-2-Acetolactate => (R)-2,3-Dihydroxy-3-methylbutanoate. (R)-2,3-Dihydroxy-3-methylbutanoate + NADP+ <=> (S)-2-Acetolactate + NADPH + H+ (R04439, EC 1.1.1.86). Catalysed by ketol-acid reductoisomerase: ilvC.
Step 4: (R)-2,3-Dihydroxy-3-methylbutanoate => 3-Methyl-2-oxobutanoic acid. (R)-2,3-Dihydroxy-3-methylbutanoate <=> 3-Methyl-2-oxobutanoic acid + H2O (R04441, EC 4.2.1.9). Catalysed by dihydroxy-acid dehydratase: ilvD (EJO69_03350), EJO69_05510.
Step 5: 3-Methyl-2-oxobutanoic acid <=> L-Valine. L-Valine + 2-Oxoglutarate <=> 3-Methyl-2-oxobutanoic acid + L-Glutamate (R01214, EC 2.6.1.42). Catalysed by branched-chain amino acid aminotransferase: EJO69_05475.
Step 6: New starting compound: 2-Oxobutanoate => (S)-2-Aceto-2-hydroxybutanoate. Pyruvate + 2-Oxobutanoate <=> (S)-2-Aceto-2-hydroxybutanoate + CO2 (R08648, EC 2.2.1.6). Catalysed by acetolactate synthase I/II/III large subunit: EJO69_05495; acetolactate synthase I/III small subunit: ilvN.
Step 7: (S)-2-Aceto-2-hydroxybutanoate <=> (R)-3-Hydroxy-3-methyl-2-oxopentanoate (R05069, EC 1.1.1.86). Catalysed by ketol-acid reductoisomerase: ilvC.
Step 8: (R)-3-Hydroxy-3-methyl-2-oxopentanoate => (R)-2,3-Dihydroxy-3-methylpentanoate. (R)-2,3-Dihydroxy-3-methylpentanoate + NADP+ <=> (R)-3-Hydroxy-3-methyl-2-oxopentanoate + NADPH + H+ (R05068, EC 1.1.1.86). Catalysed by ketol-acid reductoisomerase: ilvC.
Step 9: (R)-2,3-Dihydroxy-3-methylpentanoate => (S)-3-Methyl-2-oxopentanoic acid. (R)-2,3-Dihydroxy-3-methylpentanoate <=> (S)-3-Methyl-2-oxopentanoic acid + H2O (R05070, EC 4.2.1.9). Catalysed by dihydroxy-acid dehydratase: ilvD, EJO69_05510.
Step 10: (S)-3-Methyl-2-oxopentanoic acid <=> L-Isoleucine. L-Isoleucine + 2-Oxoglutarate <=> (S)-3-Methyl-2-oxopentanoic acid + L-Glutamate (R02199, EC 2.6.1.42). Catalysed by branched-chain amino acid aminotransferase: EJO69_05475.

Citrate cycle, first carbon oxidation, oxaloacetate => 2-oxoglutarate (module M00010, complete in this genome):
Step 1: Oxaloacetate + Acetyl-CoA => Citrate. Citrate + CoA <=> Acetyl-CoA + H2O + Oxaloacetate (R00351, EC 2.3.3.1). Catalysed by citrate synthase: EJO69_08095.
Step 2: Citrate => Isocitrate. Citrate <=> cis-Aconitate + H2O (R01325, EC 4.2.1.3). Catalysed by aconitate hydratase: acnA (EJO69_01450). Then: Isocitrate <=> cis-Aconitate + H2O (R01900, EC 4.2.1.3). Catalysed by aconitate hydratase: acnA. Alternatively: Citrate <=> Isocitrate (R01324, EC 4.2.1.3). Catalysed by aconitate hydratase: acnA.
Step 3: Isocitrate => 2-Oxoglutarate. Isocitrate + NADP+ <=> Oxalosuccinate + NADPH + H+ (R01899, EC 1.1.1.42). Catalysed by isocitrate dehydrogenase: EJO69_11180. Then: Oxalosuccinate <=> 2-Oxoglutarate + CO2 (R00268, EC 1.1.1.42). Catalysed by isocitrate dehydrogenase: EJO69_11180. Alternatively: Isocitrate + NADP+ <=> 2-Oxoglutarate + CO2 + NADPH + H+ (R00267, EC 1.1.1.42). Catalysed by isocitrate dehydrogenase: EJO69_11180.

Leucine biosynthesis, 2-oxoisovalerate => 2-oxoisocaproate (module M00432, complete in this genome):
Step 1: 3-Methyl-2-oxobutanoic acid + Acetyl-CoA => alpha-Isopropylmalate. alpha-Isopropylmalate + CoA <=> Acetyl-CoA + 3-Methyl-2-oxobutanoic acid + H2O (R01213, EC 2.3.3.13). Catalysed by 2-isopropylmalate synthase: leuA (EJO69_03610), EJO69_05470.
Step 2: alpha-Isopropylmalate => (2R,3S)-3-Isopropylmalate. alpha-Isopropylmalate <=> 2-Isopropylmaleate + H2O (R03968, EC 4.2.1.33). Catalysed by 3-isopropylmalate/(R)-2-methylmalate dehydratase large subunit: leuC (EJO69_04180); 3-isopropylmalate/(R)-2-methylmalate dehydratase small subunit: leuD (EJO69_04175). Then: (2R,3S)-3-Isopropylmalate <=> 2-Isopropylmaleate + H2O (R04001, EC 4.2.1.33). Catalysed by 3-isopropylmalate/(R)-2-methylmalate dehydratase large subunit: leuC; 3-isopropylmalate/(R)-2-methylmalate dehydratase small subunit: leuD.
Step 3: (2R,3S)-3-Isopropylmalate => 4-Methyl-2-oxopentanoate. (2R,3S)-3-Isopropylmalate + NAD+ <=> (2S)-2-Isopropyl-3-oxosuccinate + NADH + H+ (R04426, EC 1.1.1.85). Catalysed by 3-isopropylmalate dehydrogenase: EJO69_05480. Then: 4-Methyl-2-oxopentanoate + CO2 <=> (2S)-2-Isopropyl-3-oxosuccinate (R01652). Non-enzymatic.

Ornithine biosynthesis, glutamate => ornithine (module M00028, partly present):
Step 1: L-Glutamate => N-Acetyl-L-glutamate. Acetyl-CoA + L-Glutamate <=> CoA + N-Acetyl-L-glutamate (R00259, EC 2.3.1.1). Catalysed by amino-acid N-acetyltransferase: EJO69_06385.
Step 2: N-Acetyl-L-glutamate => N-Acetyl-L-glutamate 5-phosphate. ATP + N-Acetyl-L-glutamate <=> ADP + N-Acetyl-L-glutamate 5-phosphate (R02649, EC 2.7.2.8). Catalysed by acetylglutamate kinase: argB (EJO69_03410).
Step 3: N-Acetyl-L-glutamate 5-phosphate => N-Acetyl-L-glutamate 5-semialdehyde. Reaction R03443. No gene is listed for this step.
Step 4: N-Acetyl-L-glutamate 5-semialdehyde => N-Acetylornithine. N-Acetylornithine + 2-Oxoglutarate <=> N-Acetyl-L-glutamate 5-semialdehyde + L-Glutamate (R02283, EC 2.6.1.11). Catalysed by acetylornithine/N-succinyldiaminopimelate aminotransferase: EJO69_03405.
Step 5: N-Acetylornithine => L-Ornithine. Reaction R00669 or R02282. No gene is listed for this step.

Isoleucine biosynthesis, pyruvate => 2-oxobutanoate (module M00535, partly present):
Step 1: Pyruvate => (R)-2-Methylmalate. Reaction R07399. No gene is listed for this step.
Step 2: (R)-2-Methylmalate => 2-Methylmaleate. (R)-2-Methylmalate <=> 2-Methylmaleate + H2O (R03896, EC 4.2.1.35). Catalysed by 3-isopropylmalate/(R)-2-methylmalate dehydratase large subunit: leuC; 3-isopropylmalate/(R)-2-methylmalate dehydratase small subunit: leuD.
Step 3: 2-Methylmaleate => D-erythro-3-Methylmalate. 2-Methylmaleate + H2O <=> D-erythro-3-Methylmalate (R03898, EC 4.2.1.35). Catalysed by 3-isopropylmalate/(R)-2-methylmalate dehydratase large subunit: leuC; 3-isopropylmalate/(R)-2-methylmalate dehydratase small subunit: leuD.
Step 4: D-erythro-3-Methylmalate => 2-Oxobutanoate. 2-Oxobutanoate + CO2 + NADH + H+ <=> D-erythro-3-Methylmalate + NAD+ (R00994, EC 1.1.1.85). Catalysed by 3-isopropylmalate dehydrogenase: EJO69_05480.

Further reactions:
* L-Aspartate => 4-Phospho-L-aspartate. ATP + L-Aspartate <=> ADP + 4-Phospho-L-aspartate (R00480, EC 2.7.2.4). Catalysed by aspartate kinase: EJO69_09485.
* 4-Phospho-L-aspartate => L-Aspartate 4-semialdehyde. L-Aspartate 4-semialdehyde + Orthophosphate + NADP+ <=> 4-Phospho-L-aspartate + NADPH + H+ (R02291, EC 1.2.1.11). Catalysed by aspartate-semialdehyde dehydrogenase: EJO69_09490.
* Links 2-Oxoglutarate + L-Phenylalanine and L-Glutamate + Phenylpyruvate. L-Phenylalanine + 2-Oxoglutarate <=> Phenylpyruvate + L-Glutamate (R00694, EC 2.6.1.1). Catalysed by aspartate aminotransferase: EJO69_11795.
* Links 2-Oxoglutarate + L-Tyrosine and L-Glutamate + 3-(4-Hydroxyphenyl)pyruvate. L-Tyrosine + 2-Oxoglutarate <=> 3-(4-Hydroxyphenyl)pyruvate + L-Glutamate (R00734, EC 2.6.1.1). Catalysed by aspartate aminotransferase: EJO69_11795.
* 2-Oxoglutarate => Succinyl-CoA. 2-Oxoglutarate + CoA + NAD+ <=> Succinyl-CoA + CO2 + NADH + H+ (R08549, EC 1.2.1.105). Catalysed by dihydrolipoyl dehydrogenase: lpdA (EJO69_01135); multifunctional 2-oxoglutarate metabolism enzyme: EJO69_06090.
* 2-Oxoadipate => Glutaryl-CoA. 2-Oxoadipate + CoA + NAD+ <=> Glutaryl-CoA + CO2 + NADH + H+ (R01933, EC 1.2.1.-). Catalysed by dihydrolipoyl dehydrogenase: lpdA.
* 2-Oxoadipate <=> L-2-Aminoadipate. L-2-Aminoadipate + 2-Oxoglutarate <=> 2-Oxoadipate + L-Glutamate (R01939, EC 2.6.1.39). Catalysed by 2-aminoadipate transaminase: EJO69_08220.
* Pyruvate => Acetyl-CoA. Pyruvate + CoA + NAD+ <=> Acetyl-CoA + CO2 + NADH + H+ (R00209, EC 1.2.1.104). Catalysed by pyruvate dehydrogenase E1 component: aceE (EJO69_00775); dihydrolipoyl dehydrogenase: lpdA; pyruvate dehydrogenase E2 component (dihydrolipoyllysine-residue acetyltransferase): sucB (EJO69_01130), EJO69_06505.
* 3-Methyl-2-oxobutanoic acid => 2-Methylpropanoyl-CoA. 3-Methyl-2-oxobutanoic acid + CoA + NAD+ <=> 2-Methylpropanoyl-CoA + CO2 + NADH + H+ (R01210, EC 1.2.1.25). Catalysed by dihydrolipoyl dehydrogenase: lpdA; 2-oxoisovalerate dehydrogenase E1 component: EJO69_06500.
* 2-Oxobutanoate <=> (S)-2-Aminobutanoate. (S)-2-Aminobutanoate + 2-Oxoglutarate <=> 2-Oxobutanoate + L-Glutamate (R10991, EC 2.6.1.42). Catalysed by branched-chain amino acid aminotransferase: EJO69_05475.
* (S)-3-Methyl-2-oxopentanoic acid => (S)-2-Methylbutanoyl-CoA. (S)-3-Methyl-2-oxopentanoic acid + CoA + NAD+ <=> (S)-2-Methylbutanoyl-CoA + CO2 + NADH + H+ (R03171, EC 1.2.1.25). Catalysed by dihydrolipoyl dehydrogenase: lpdA; 2-oxoisovalerate dehydrogenase E1 component: EJO69_06500.
* Oxaloacetate <=> L-Aspartate. L-Aspartate + 2-Oxoglutarate <=> Oxaloacetate + L-Glutamate (R00355, EC 2.6.1.1). Catalysed by aspartate aminotransferase: EJO69_11795.
* alpha-Isopropylmalate => (2R,3S)-3-Isopropylmalate. (2R,3S)-3-Isopropylmalate <=> alpha-Isopropylmalate (R10170, EC 4.2.1.33). Catalysed by 3-isopropylmalate/(R)-2-methylmalate dehydratase large subunit: leuC; 3-isopropylmalate/(R)-2-methylmalate dehydratase small subunit: leuD.
* (2R,3S)-3-Isopropylmalate => 4-Methyl-2-oxopentanoate. (2R,3S)-3-Isopropylmalate + NAD+ <=> 4-Methyl-2-oxopentanoate + CO2 + NADH + H+ (R10052, EC 1.1.1.85). Catalysed by 3-isopropylmalate dehydrogenase: EJO69_05480.
* 4-Methyl-2-oxopentanoate <=> L-Leucine. L-Leucine + 2-Oxoglutarate <=> 4-Methyl-2-oxopentanoate + L-Glutamate (R01090, EC 2.6.1.42). Catalysed by branched-chain amino acid aminotransferase: EJO69_05475.
* 4-Methyl-2-oxopentanoate => 3-Methylbutanoyl-CoA. 4-Methyl-2-oxopentanoate + CoA + NAD+ <=> 3-Methylbutanoyl-CoA + CO2 + NADH + H+ (R01651, EC 1.2.1.25). Catalysed by dihydrolipoyl dehydrogenase: lpdA; 2-oxoisovalerate dehydrogenase E1 component: EJO69_06500.
* L-Alanine <=> Pyruvate. L-Alanine + Glyoxylate <=> Pyruvate + Glycine (R00369, EC 2.6.1.-). Catalysed by 2-aminoadipate transaminase: EJO69_08220.
* 2-(2'-Methylthio)ethylmalic acid <=> 3-(2'-Methylthio)ethylmalic acid (R08620, EC 4.2.1.170). Catalysed by 3-isopropylmalate/(R)-2-methylmalate dehydratase large subunit: leuC.
* Links 2-Oxo-5-methylthiopentanoic acid and Homomethionine. 2-Oxo-5-methylthiopentanoic acid + L-Amino acid <=> Homomethionine + 2-Oxo acid (R08622, EC 2.6.1.-). Catalysed by branched-chain amino acid aminotransferase: EJO69_05475.
* 2-(3'-Methylthio)propylmalic acid <=> 3-(3'-Methylthio)propylmalic acid (R08624, EC 4.2.1.170). Catalysed by 3-isopropylmalate/(R)-2-methylmalate dehydratase large subunit: leuC.
* Links 2-Oxo-6-methylthiohexanoic acid and Dihomomethionine. 2-Oxo-6-methylthiohexanoic acid + L-Amino acid <=> Dihomomethionine + 2-Oxo acid (R08626, EC 2.6.1.-). Catalysed by branched-chain amino acid aminotransferase: EJO69_05475.
* 2-(4'-Methylthio)butylmalic acid <=> 3-(4'-Methylthio)butylmalic acid (R08628, EC 4.2.1.170). Catalysed by 3-isopropylmalate/(R)-2-methylmalate dehydratase large subunit: leuC.
* 2-(5'-Methylthio)pentylmalic acid <=> 3-(5'-Methylthio)pentylmalic acid (R08634, EC 4.2.1.170). Catalysed by 3-isopropylmalate/(R)-2-methylmalate dehydratase large subunit: leuC.
* 2-(6'-Methylthio)hexylmalic acid <=> 3-(6'-Methylthio)hexylmalic acid (R08641, EC 4.2.1.170). Catalysed by 3-isopropylmalate/(R)-2-methylmalate dehydratase large subunit: leuC.
* 2-(7'-Methylthio)heptylmalic acid <=> 3-(7'-Methylthio)heptylmalic acid (R08645, EC 4.2.1.170). Catalysed by 3-isopropylmalate/(R)-2-methylmalate dehydratase large subunit: leuC.

Modules complete in this genome:
* Valine/isoleucine biosynthesis, pyruvate => valine / 2-oxobutanoate => isoleucine (M00019)
* Citrate cycle, first carbon oxidation, oxaloacetate => 2-oxoglutarate (M00010)
* Citrate cycle, second carbon oxidation, 2-oxoglutarate => oxaloacetate (M00011)
* Leucine biosynthesis, 2-oxoisovalerate => 2-oxoisocaproate (M00432)
* Pyruvate oxidation, pyruvate => acetyl-CoA (M00307)

Related pathways:
* Citrate cycle (TCA cycle); Arginine biosynthesis; Alanine, aspartate and glutamate metabolism; Glycine, serine and threonine metabolism; Cysteine and methionine metabolism; Valine, leucine and isoleucine biosynthesis; Lysine biosynthesis; Lysine degradation; Pyruvate metabolism; Propanoate metabolism; Methane metabolism
